One subsystem of Methylobacterium_sp__Leaf92_SEED_model (roschlec/phdproject), a genome-scale metabolic model of Methylobacterium sp. Leaf92: 13 reactions and 14 genes.
The model file names no subsystems; reactions are grouped by the subsystem or pathway that their identifiers have in BiGG, VMH, KEGG or MetaCyc, so a group may be only a fragment of its pathway.

1. CoA:apo-[acyl-carrier-protein] pantetheinephosphotransferase, EC 2.7.8.-, 2.7.8.7
   CoA + apo-ACP <=> Adenosine 3-5-bisphosphate + ACP  (cytosol_0)
   Genes: fig|1736248.4.peg.1534 or fig|1736248.4.peg.858

2. ATP:pantothenate 4'-phosphotransferase, EC 2.7.1.33
   ATP + PAN <=> ADP + H+ + 4-phosphopantothenate  (cytosol_0)
   Genes: fig|1736248.4.peg.1083 or fig|1736248.4.peg.1083

3. 4 Phosphopantothenate L cysteine ligase, EC 6.3.2.5
   CTP + L-Cysteine + 4-phosphopantothenate => PPi + CMP + 2 H+ + (R)-4'-Phosphopantothenoyl-L-cysteine  (cytosol_0)
   Genes: fig|1736248.4.peg.2100

4. ATP:pantothenate 4'-phosphotransferase, EC 2.7.1.33
   ATP + N-Pantothenoylcysteine <=> ADP + H+ + (R)-4'-Phosphopantothenoyl-L-cysteine  (cytosol_0)
   Genes: fig|1736248.4.peg.1083

5. N-[(R)-4'-Phosphopantothenoyl]-L-cysteine carboxy-lyase, EC 4.1.1.36
   H+ + (R)-4'-Phosphopantothenoyl-L-cysteine => CO2 + Phosphopantetheine  (cytosol_0)
   Genes: fig|1736248.4.peg.2100 and fig|1736248.4.peg.2100

6. ATP:pantetheine-4'-phosphate adenylyltransferase, EC 2.7.7.3
   ATP + Phosphopantetheine <=> PPi + Dephospho-CoA  (cytosol_0)
   Genes: fig|1736248.4.peg.3918 or fig|1736248.4.peg.35

7. ATP:dephospho-CoA 3'-phosphotransferase, EC 2.7.1.24
   ATP + Dephospho-CoA => ADP + CoA + H+  (cytosol_0)
   Genes: fig|1736248.4.peg.4512

8. ATP:pantothenate 4'-phosphotransferase, EC 2.7.1.33, 2.7.1.34
   ATP + Pantetheine <=> ADP + H+ + Phosphopantetheine  (cytosol_0)
   Genes: fig|1736248.4.peg.1083

9. 4 Phosphopantothenate L cysteine ligase, EC 6.3.2.5, 6.3.2.51
   ATP + L-Cysteine + 4-phosphopantothenate => PPi + AMP + 2 H+ + (R)-4'-Phosphopantothenoyl-L-cysteine  (cytosol_0)
   Genes: fig|1736248.4.peg.2100

10. Pantoate NADP 2 oxidoreductase, EC 1.1.1.169
   NADP + Pantoate <=> NADPH + H+ + 2-Dehydropantoate  (cytosol_0)
   Genes: fig|1736248.4.peg.2535 or (fig|1736248.4.peg.813 or fig|1736248.4.peg.3463) or (fig|1736248.4.peg.3463 or fig|1736248.4.peg.813)

11. 5 10 Methylenetetrahydrofolate 3 methyl 2 oxobutanoate hydroxymethyltransferase, EC 2.1.2.11
   H2O + 3-Methyl-2-oxobutanoate + 5-10-Methylenetetrahydrofolate <=> Tetrahydrofolate + 2-Dehydropantoate  (cytosol_0)
   Genes: fig|1736248.4.peg.4216 or fig|1736248.4.peg.1097

12. 2,3-Dihydroxy-3-methylbutanoate:NADP+ oxidoreductase (isomerizing), EC 1.1.1.86
   NADPH + H+ + ALCTT <=> NADP + 2,3-Dihydroxy-isovalerate  (cytosol_0)
   Genes: fig|1736248.4.peg.2535 or fig|1736248.4.peg.2535

13. 2,3-Dihydroxy-3-methylbutanoate hydro-lyase, EC 4.2.1.9
   2,3-Dihydroxy-isovalerate => H2O + 3-Methyl-2-oxobutanoate  (cytosol_0)
   Genes: fig|1736248.4.peg.3272 or fig|1736248.4.peg.1212

Genes: fig|1736248.4.peg.2100, fig|1736248.4.peg.3272, fig|1736248.4.peg.1212, fig|1736248.4.peg.4512, fig|1736248.4.peg.3918, fig|1736248.4.peg.35, fig|1736248.4.peg.1534, fig|1736248.4.peg.858, fig|1736248.4.peg.1083, fig|1736248.4.peg.2535, fig|1736248.4.peg.813, fig|1736248.4.peg.3463, fig|1736248.4.peg.4216, fig|1736248.4.peg.1097

Subsystem: Pantothenate and CoA biosynthesis